One subsystem of output (mishakula-group/BioEMMA_article), a genome-scale metabolic model of an organism or community that the file does not name: 63 reactions and 17 genes.

1. ATP:D-fructose 6-phosphotransferase, EC 2.7.1.1, 2.7.1.2
   ATP + D-Fructose → H+ + ADP + D-fructose-6-phosphate  (cytosol)
   Genes: BJKHBEAE_00916

2. ATP:D-fructose-6-phosphate 1-phosphotransferase, EC 2.7.1.11
   ATP + D-fructose-6-phosphate → H+ + ADP + D-fructose-1,6-bisphosphate  (cytosol)
   Genes: BJKHBEAE_00265 or BJKHBEAE_03212

3. D-fructose-1,6-bisphosphate D-glyceraldehyde-3-phosphate-lyase (glycerone-phosphate-forming), EC 4.1.2.13
   D-fructose-1,6-bisphosphate ⇌ Glycerone-phosphate + Glyceraldehyde3-phosphate  (cytosol)
   Genes: BJKHBEAE_01940 or BJKHBEAE_02386 or BJKHBEAE_02569 or BJKHBEAE_02570

4. sn-Glycerol-3-phosphate:NAD+ 2-oxidoreductase, EC 1.1.1.94
   H+ + NADH + Glycerone-phosphate → NAD + Glycerol-3-phosphate  (cytosol)
   Genes: BJKHBEAE_02169

5. Sedoheptulose 1,7-bisphosphate D-glyceraldehyde-3-phosphate-lyase, EC 4.1.2.13
   Sedoheptulose 1,7-bisphosphate ⇌ Glycerone-phosphate + D-Erythrose4-phosphate  (cytosol)
   Genes: BJKHBEAE_01940 or BJKHBEAE_02386 or BJKHBEAE_02569 or BJKHBEAE_02570

6. D-Fructose 1-phosphate D-glyceraldehyde-3-phosphate-lyase, EC 4.1.2.13
   D-fructose-1-phosphate ⇌ Glycerone-phosphate + D-Glyceraldehyde  (cytosol)
   Genes: BJKHBEAE_01940 or BJKHBEAE_02386 or BJKHBEAE_02569 or BJKHBEAE_02570

7. beta-D-fructose-1,6-bisphosphate D-glyceraldehyde-3-phosphate-lyase (glycerone-phosphate-forming), EC 4.1.2.13
   1,6-di-O-phosphonato-beta-D-fructofuranose ⇌ Glycerone-phosphate + Glyceraldehyde3-phosphate  (cytosol)
   Genes: BJKHBEAE_01940 or BJKHBEAE_02386 or BJKHBEAE_02569 or BJKHBEAE_02570

8. CTP:D-fructose-6-phosphate 1-phosphotransferase, EC 2.7.1.11
   CTP + D-fructose-6-phosphate → H+ + CDP + D-fructose-1,6-bisphosphate  (cytosol)
   Genes: BJKHBEAE_00265 or BJKHBEAE_03212

9. UTP:D-fructose-6-phosphate 1-phosphotransferase, EC 2.7.1.11
   UTP + D-fructose-6-phosphate → H+ + UDP + D-fructose-1,6-bisphosphate  (cytosol)
   Genes: BJKHBEAE_00265 or BJKHBEAE_03212

10. ITP:D-fructose-6-phosphate 1-phosphotransferase, EC 2.7.1.11
   ITP + D-fructose-6-phosphate → H+ + IDP + D-fructose-1,6-bisphosphate  (cytosol)
   Genes: BJKHBEAE_00265 or BJKHBEAE_03212

11. D-glucose-6-phosphate aldose-ketose-isomerase, EC 5.3.1.9
   D-glucose-6-phosphate ⇌ D-fructose-6-phosphate  (cytosol)
   Genes: BJKHBEAE_00894 or BJKHBEAE_01707

12. beta-D-Glucose 6-phosphate ketol-isomerase, EC 5.3.1.9
   beta-D-Glucose 6-phosphate ⇌ D-fructose-6-phosphate  (cytosol)
   Genes: BJKHBEAE_00894 or BJKHBEAE_01707

13. ITP:D-fructose 6-phosphotransferase, EC 2.7.1.1, 2.7.1.2
   D-Fructose + ITP → H+ + IDP + D-fructose-6-phosphate  (cytosol)
   Genes: BJKHBEAE_00916

14. dATP:D-fructose 6-phosphotransferase, EC 2.7.1.1, 2.7.1.2
   D-Fructose + dATP → H+ + D-fructose-6-phosphate + dADP  (cytosol)
   Genes: BJKHBEAE_00916

15. ATP:D-mannose 6-phosphotransferase, EC 2.7.1.1, 2.7.1.2
   ATP + D-Mannose → H+ + ADP + D-mannose-6-phosphate  (cytosol)
   Genes: BJKHBEAE_00916

16. ITP:D-mannose 6-phosphotransferase, EC 2.7.1.1, 2.7.1.2
   ITP + D-Mannose → H+ + IDP + D-mannose-6-phosphate  (cytosol)
   Genes: BJKHBEAE_00916

17. dATP:D-mannose 6-phosphotransferase, EC 2.7.1.1, 2.7.1.2
   dATP + D-Mannose → H+ + D-mannose-6-phosphate + dADP  (cytosol)
   Genes: BJKHBEAE_00916

18. ATP:beta-D-glucose 6-phosphotransferase, EC 2.7.1.1, 2.7.1.2
   beta-D-Glucose + ATP → H+ + ADP + beta-D-Glucose 6-phosphate  (cytosol)
   Genes: BJKHBEAE_00916

19. alpha-D-Glucose 6-phosphate ketol-isomerase, EC 5.3.1.9
   D-glucose-6-phosphate ⇌ beta-D-Glucose 6-phosphate  (cytosol)
   Genes: BJKHBEAE_00894 or BJKHBEAE_01707

20. ATP:Sedoheptulose 7-phosphate 1-phosphotransferase, EC 2.7.1.11
   ATP + Sedoheptulose7-phosphate → H+ + ADP + Sedoheptulose 1,7-bisphosphate  (cytosol)
   Genes: BJKHBEAE_00265 or BJKHBEAE_03212

21. CTP:Sedoheptulose 7-phosphate 1-phosphotransferase, EC 2.7.1.11
   CTP + Sedoheptulose7-phosphate → H+ + CDP + Sedoheptulose 1,7-bisphosphate  (cytosol)
   Genes: BJKHBEAE_00265 or BJKHBEAE_03212

22. UTP:Sedoheptulose 7-phosphate 1-phosphotransferase, EC 2.7.1.11
   UTP + Sedoheptulose7-phosphate → H+ + UDP + Sedoheptulose 1,7-bisphosphate  (cytosol)
   Genes: BJKHBEAE_00265 or BJKHBEAE_03212

23. ITP:Sedoheptulose 7-phosphate 1-phosphotransferase, EC 2.7.1.11
   ITP + Sedoheptulose7-phosphate → H+ + IDP + Sedoheptulose 1,7-bisphosphate  (cytosol)
   Genes: BJKHBEAE_00265 or BJKHBEAE_03212

24. ATP:D-glucosamine 6-phosphotransferase, EC 2.7.1.1, 2.7.1.2
   ATP + GLUM → H+ + ADP + D-Glucosamine phosphate  (cytosol)
   Genes: BJKHBEAE_00916

25. ITP:D-glucosamine 6-phosphotransferase, EC 2.7.1.1, 2.7.1.2
   ITP + GLUM → H+ + IDP + D-Glucosamine phosphate  (cytosol)
   Genes: BJKHBEAE_00916

26. dATP:D-glucosamine 6-phosphotransferase, EC 2.7.1.1, 2.7.1.2
   dATP + GLUM → H+ + D-Glucosamine phosphate + dADP  (cytosol)
   Genes: BJKHBEAE_00916

27. ATP:D-hexose 6-phosphotransferase, EC 2.7.1.1, 2.7.1.2
   ATP + D-Hexose → ADP + D-Hexose 6-phosphate  (cytosol)
   Genes: BJKHBEAE_00916

28. ITP:D-hexose 6-phosphotransferase, EC 2.7.1.1, 2.7.1.2
   ITP + D-Hexose → IDP + D-Hexose 6-phosphate  (cytosol)
   Genes: BJKHBEAE_00916

29. dATP:D-hexose 6-phosphotransferase, EC 2.7.1.1, 2.7.1.2
   dATP + D-Hexose → dADP + D-Hexose 6-phosphate  (cytosol)
   Genes: BJKHBEAE_00916

30. ATP:D-hexose 6-phosphotransferase, EC 2.7.1.1, 2.7.1.2
   ATP + Sorbitol → H+ + ADP + Sorbitol 6-phosphate  (cytosol)
   Genes: BJKHBEAE_00916

31. ITP:D-hexose 6-phosphotransferase, EC 2.7.1.1, 2.7.1.2
   ITP + Sorbitol → H+ + IDP + Sorbitol 6-phosphate  (cytosol)
   Genes: BJKHBEAE_00916

32. dATP:D-hexose 6-phosphotransferase, EC 2.7.1.1, 2.7.1.2
   Sorbitol + dATP → H+ + dADP + Sorbitol 6-phosphate  (cytosol)
   Genes: BJKHBEAE_00916

33. ATP:D-tagatose-6-phosphate 1-phosphotransferase, EC 2.7.1.11
   ATP + D-Tagatose 6-phosphate → H+ + ADP + D-Tagatose 1,6-biphosphate  (cytosol)
   Genes: BJKHBEAE_00265 or BJKHBEAE_03212

34. CTP:D-Tagatose 6-phosphate 1-phosphotransferase, EC 2.7.1.11
   CTP + D-Tagatose 6-phosphate → H+ + CDP + D-Tagatose 1,6-biphosphate  (cytosol)
   Genes: BJKHBEAE_00265 or BJKHBEAE_03212

35. UTP:D-Tagatose 6-phosphate 1-phosphotransferase, EC 2.7.1.11
   UTP + D-Tagatose 6-phosphate → H+ + UDP + D-Tagatose 1,6-biphosphate  (cytosol)
   Genes: BJKHBEAE_00265 or BJKHBEAE_03212

36. ITP:D-Tagatose 6-phosphate 1-phosphotransferase, EC 2.7.1.11
   ITP + D-Tagatose 6-phosphate → H+ + IDP + D-Tagatose 1,6-biphosphate  (cytosol)
   Genes: BJKHBEAE_00265 or BJKHBEAE_03212

37. D-glucose transport in via proton symport
   D-Glucose [extracellular space] + H+ [extracellular space] → H+ [cytosol] + D-Glucose [cytosol]
   Genes: BJKHBEAE_00853 or BJKHBEAE_01565 or BJKHBEAE_01713 or BJKHBEAE_02109 or BJKHBEAE_02118 or BJKHBEAE_02401 or BJKHBEAE_02644

38. ATP:D-glucose 6-phosphotransferase, EC 2.7.1.1, 2.7.1.2
   D-Glucose + ATP → H+ + ADP + D-glucose-6-phosphate  (cytosol)
   Genes: BJKHBEAE_00916

39. ITP:D-glucose 6-phosphotransferase, EC 2.7.1.1, 2.7.1.2
   D-Glucose + ITP → H+ + D-glucose-6-phosphate + IDP  (cytosol)
   Genes: BJKHBEAE_00916

40. dATP:D-glucose 6-phosphotransferase, EC 2.7.1.1, 2.7.1.2
   D-Glucose + dATP → H+ + D-glucose-6-phosphate + dADP  (cytosol)
   Genes: BJKHBEAE_00916

41. ITP:D-glucose 6-phosphotransferase, EC 2.7.1.1, 2.7.1.2
   ITP + ALPHA-D-GLUCOSE → H+ + IDP + 6-O-phosphonato-alpha-D-glucopyranose  (cytosol)
   Genes: BJKHBEAE_00916

42. alpha-D-Glucose 6-phosphate ketol-isomerase, EC 5.3.1.9
   6-O-phosphonato-alpha-D-glucopyranose ⇌ 6-O-phosphonato-beta-D-fructofuranose  (cytosol)
   Genes: BJKHBEAE_00894 or BJKHBEAE_01707

43. CTP:D-fructose-6-phosphate 1-phosphotransferase, EC 2.7.1.11
   CTP + 6-O-phosphonato-beta-D-fructofuranose → H+ + CDP + 1,6-di-O-phosphonato-beta-D-fructofuranose  (cytosol)
   Genes: BJKHBEAE_00265 or BJKHBEAE_03212

44. UTP:D-fructose-6-phosphate 1-phosphotransferase, EC 2.7.1.11
   UTP + 6-O-phosphonato-beta-D-fructofuranose → H+ + UDP + 1,6-di-O-phosphonato-beta-D-fructofuranose  (cytosol)
   Genes: BJKHBEAE_00265 or BJKHBEAE_03212

45. ITP:D-fructose-6-phosphate 1-phosphotransferase, EC 2.7.1.11
   ITP + 6-O-phosphonato-beta-D-fructofuranose → H+ + IDP + 1,6-di-O-phosphonato-beta-D-fructofuranose  (cytosol)
   Genes: BJKHBEAE_00265 or BJKHBEAE_03212

46. ATP:D-fructose-6-phosphate 1-phosphotransferase, EC 2.7.1.11
   ATP + 6-O-phosphonato-beta-D-fructofuranose → H+ + ADP + 1,6-di-O-phosphonato-beta-D-fructofuranose  (cytosol)
   Genes: BJKHBEAE_00265 or BJKHBEAE_03212

47. ITP:D-glucose 6-phosphotransferase, EC 2.7.1.1, 2.7.1.2
   beta-D-Glucose + ITP → H+ + IDP + beta-D-Glucose 6-phosphate  (cytosol)
   Genes: BJKHBEAE_00916

48. ATP:D-fructose 6-phosphotransferase, EC 2.7.1.1, 2.7.1.2
   ATP + D-Fructose → H+ + ADP + 6-O-phosphonato-beta-D-fructofuranose  (cytosol)
   Genes: BJKHBEAE_00916

49. ITP:D-fructose 6-phosphotransferase, EC 2.7.1.1, 2.7.1.2
   D-Fructose + ITP → H+ + IDP + 6-O-phosphonato-beta-D-fructofuranose  (cytosol)
   Genes: BJKHBEAE_00916

50. dATP:D-glucose 6-phosphotransferase, EC 2.7.1.1, 2.7.1.2
   dATP + ALPHA-D-GLUCOSE → H+ + dADP + 6-O-phosphonato-alpha-D-glucopyranose  (cytosol)
   Genes: BJKHBEAE_00916

51. dATP:D-glucose 6-phosphotransferase, EC 2.7.1.1, 2.7.1.2
   beta-D-Glucose + dATP → H+ + dADP + beta-D-Glucose 6-phosphate  (cytosol)
   Genes: BJKHBEAE_00916

52. dATP:D-fructose 6-phosphotransferase, EC 2.7.1.1, 2.7.1.2
   D-Fructose + dATP → H+ + dADP + 6-O-phosphonato-beta-D-fructofuranose  (cytosol)
   Genes: BJKHBEAE_00916

53. ATP:D-mannose 6-phosphotransferase, EC 2.7.1.1, 2.7.1.2
   ATP + ALPHA-D-MANNOSE → H+ + ADP + D-mannose-6-phosphate  (cytosol)
   Genes: BJKHBEAE_00916

54. ATP:D-mannose 6-phosphotransferase, EC 2.7.1.1, 2.7.1.2
   ATP + beta-D-Mannose → H+ + ADP + D-mannose-6-phosphate  (cytosol)
   Genes: BJKHBEAE_00916

55. ITP:D-mannose 6-phosphotransferase, EC 2.7.1.1, 2.7.1.2
   ITP + ALPHA-D-MANNOSE → H+ + IDP + D-mannose-6-phosphate  (cytosol)
   Genes: BJKHBEAE_00916

56. ITP:D-mannose 6-phosphotransferase, EC 2.7.1.1, 2.7.1.2
   ITP + beta-D-Mannose → H+ + IDP + D-mannose-6-phosphate  (cytosol)
   Genes: BJKHBEAE_00916

57. dATP:D-mannose 6-phosphotransferase, EC 2.7.1.1, 2.7.1.2
   dATP + ALPHA-D-MANNOSE → H+ + D-mannose-6-phosphate + dADP  (cytosol)
   Genes: BJKHBEAE_00916

58. dATP:D-mannose 6-phosphotransferase, EC 2.7.1.1, 2.7.1.2
   dATP + beta-D-Mannose → H+ + D-mannose-6-phosphate + dADP  (cytosol)
   Genes: BJKHBEAE_00916

59. ATP:alpha-D-glucose 6-phosphotransferase, EC 2.7.1.1, 2.7.1.2
   ATP + ALPHA-D-GLUCOSE → H+ + ADP + 6-O-phosphonato-alpha-D-glucopyranose  (cytosol)
   Genes: BJKHBEAE_00916

60. ATP:D-glucosamine 6-phosphotransferase, EC 2.7.1.1, 2.7.1.2
   ATP + beta-D-Glucosamine → H+ + ADP + D-Glucosamine phosphate  (cytosol)
   Genes: BJKHBEAE_00916

61. ITP:D-glucosamine 6-phosphotransferase, EC 2.7.1.1, 2.7.1.2
   ITP + beta-D-Glucosamine → H+ + IDP + D-Glucosamine phosphate  (cytosol)
   Genes: BJKHBEAE_00916

62. dATP:D-glucosamine 6-phosphotransferase, EC 2.7.1.1, 2.7.1.2
   dATP + beta-D-Glucosamine → H+ + D-Glucosamine phosphate + dADP  (cytosol)
   Genes: BJKHBEAE_00916

63. ATP:D-fructose 6-phosphotransferase, EC 2.7.1.1, 2.7.1.2
   ATP + FRUCTOSE → H+ + ADP + 6-O-phosphonato-beta-D-fructofuranose  (cytosol)
   Genes: BJKHBEAE_00916

Genes: BJKHBEAE_00916, BJKHBEAE_00265, BJKHBEAE_03212, BJKHBEAE_00894, BJKHBEAE_01707, BJKHBEAE_02169, BJKHBEAE_01940, BJKHBEAE_02386, BJKHBEAE_02569, BJKHBEAE_02570, BJKHBEAE_00853, BJKHBEAE_01565, BJKHBEAE_01713, BJKHBEAE_02109, BJKHBEAE_02118, BJKHBEAE_02401, BJKHBEAE_02644

Subsystem: 1,3-propanediol biosynthesis (engineered)